De Novo Triacylglycerol Biosynthesis TG(16:1(9Z)/18:1(11Z)/22:5(4Z,7Z,10Z,13Z,16Z)) (SMP0065539, PW066549)

Organism: Mus musculus
Category: Metabolite Pathway / Metabolic
Propagated by homology from SMP0021345

Description:
A triglyceride (TG, triacylglycerol, TAG, or triacylglyceride) is an ester derived from glycerol and three fatty acids. Triglycerides are the main constituents of body fat in humans and other animals, as well as vegetable fat. They are also present in the blood to enable the bidirectional transference of adipose fat and blood glucose from the liver, and are a major component of human skin oils (Wikipedia). De novo biosynthesis of triglycerides is also known as the phosphatidic acid pathway, and it is mainly associated with the liver and adipose tissue. All membrane-localized enzymes are coloured dark green in the image. First, dihydroxyacetone phosphate (or glycerone phosphate) from glycolysis is used by the cytosolic enzyme glycerol-3-phosphate dehydrogenase [NAD(+)] to synthesize sn-glycerol 3-phosphate. Second, the mitochondrial outer membrane enzyme glycerol-3-phosphate acyltransferase esterifies an acyl-group to the sn-1 position of sn-glycerol 3-phosphate to form 1-acyl-sn-glycerol 3-phosphate (lysophosphatidic acid or LPA). The next three steps are localized to the endoplasmic reticulum membrane. The enzyme 1-acyl-sn-glycerol-3-phosphate acyltransferase converts LPA into phosphatidic acid (1,2-diacyl-sn-glycerol 3-phosphate) by esterifying an acyl-group to the sn-2 position of the glycerol backbone. Next, magnesium-dependent phosphatidate phosphatase catalyzes the conversion of phosphatidic acid into diacylglycerol. Last, the enzyme diacylglycerol O-acyltransferase synthesizes triacylglycerol from diacylglycerol and a fatty acyl-CoA.

Reactions:
1. NADH + Dihydroxyacetone phosphate + Hydrogen Ion => NAD + Glycerol 3-phosphate; enzyme: Glycerol-3-phosphate dehydrogenase [NAD(+)], cytoplasmic (Gpd1)
2. Palmitoleyl-CoA + Glycerol 3-phosphate => Coenzyme A + LPA(16:1(9Z)/0:0); enzyme: Glycerol-3-phosphate acyltransferase 1, mitochondrial (Gpam)
3. Transport: LPA(16:1(9Z)/0:0) [Mitochondrial Outer Membrane] => LPA(16:1(9Z)/0:0) [Endoplasmic Reticulum Membrane]
4. LPA(16:1(9Z)/0:0) + cis-Vaccenoyl-CoA => Coenzyme A + PA(16:1(9Z)/18:1(11Z)); enzyme: 1-acyl-sn-glycerol-3-phosphate acyltransferase beta (Agpat2)
5. PA(16:1(9Z)/18:1(11Z)) + Water => DG(16:1(9Z)/18:1(11Z)/0:0) + Phosphate; enzyme: Phosphatidate phosphatase LPIN1 (Lpin1)
6. Osbondoyl-CoA + DG(16:1(9Z)/18:1(11Z)/0:0) => Coenzyme A + TG(16:1(9Z)/18:1(11Z)/22:5(4Z,7Z,10Z,13Z,16Z)); enzyme: Diacylglycerol O-acyltransferase 1 (Dgat1)

Linked pathways:
Glycolysis via Dihydroxyacetone phosphate

Proteins:
Diacylglycerol O-acyltransferase 1 (Dgat1, Q9Z2A7); Glycerol-3-phosphate acyltransferase 1, mitochondrial (Gpam, Q61586); Phosphatidate phosphatase LPIN1 (Lpin1, Q91ZP3); 1-acyl-sn-glycerol-3-phosphate acyltransferase beta (Agpat2, Q8K3K7); Glycerol-3-phosphate dehydrogenase [NAD(+)], cytoplasmic (Gpd1, P13707)

Metabolites:
Coenzyme A; DG(16:1(9Z)/18:1(11Z)/0:0); Dihydroxyacetone phosphate; Glycerol 3-phosphate; Hydrogen Ion; LPA(16:1(9Z)/0:0); NAD; NADH; Osbondoyl-CoA; PA(16:1(9Z)/18:1(11Z)); Palmitoleyl-CoA; Phosphate; TG(16:1(9Z)/18:1(11Z)/22:5(4Z,7Z,10Z,13Z,16Z)); Water; cis-Vaccenoyl-CoA

References:
PMID 8944226, PMID 3027100, PMID 3755721, PMID 3015943, PMID 11792863, PMID 11138012, PMID 16141072